MD2_refined (SystemsBioinformatics/pub-data): Glycerophospholipid Metabolism
Organism: Lactiplantibacillus plantarum WCFS1
12 reactions and 2 genes.

1. CDP-diacylglycerol synthetase (n-C14:0) (DASYN140), EC 2.7.7.41
   CTP + H+ + 1,2-ditetradecanoyl-sn-glycerol 3-phosphate -> CDP-1,2-ditetradecanoylglycerol + Diphosphate  (cytosol)
   Genes: lp_1380

2. Glycerol-3-phosphate acyltransferase (C12:0) (G3PAT120), EC 2.3.1.15
   Dodecanoyl-ACP (n-C12:0ACP) + Glycerol 3-phosphate -> 1-dodecanoyl-sn-glycerol 3-phosphate + Acyl carrier protein  (cytosol)
   Genes: lp_1628

3. Glycerol-3-phosphate acyltransferase (C16:0) (G3PAT160), EC 2.3.1.15
   Glycerol 3-phosphate + Palmitoyl-ACP (n-C16:0ACP) -> 1-hexadecanoyl-sn-glycerol 3-phosphate + Acyl carrier protein  (cytosol)
   Genes: lp_1628

4. CDP-diacylglycerol synthetase (n-C16:1) (DASYN161), EC 2.7.7.41
   CTP + H+ + 1,2-dihexadec-9-enoyl-sn-glycerol 3-phosphate -> CDP-1,2-dihexadec-9-enoylglycerol + Diphosphate  (cytosol)
   Genes: lp_1380

5. CDP-diacylglycerol synthetase (n-C16:0) (DASYN160), EC 2.7.7.41
   CTP + H+ + 1,2-dihexadecanoyl-sn-glycerol 3-phosphate -> CDP-1,2-dihexadecanoylglycerol + Diphosphate  (cytosol)
   Genes: lp_1380

6. CDP-diacylglycerol synthetase (n-C12:0) (DASYN120), EC 2.7.7.41
   CTP + H+ + 1,2-didodecanoyl-sn-glycerol 3-phosphate -> CDP-1,2-didodecanoylglycerol + Diphosphate  (cytosol)
   Genes: lp_1380

7. Glycerol-3-phosphate acyltransferase (C16:1) (G3PAT161), EC 2.3.1.15
   Glycerol 3-phosphate + Cis-hexadec-9-enoyl-[acyl-carrier protein] (n-C16:1) -> 1-hexadec-9-enoyl-sn-glycerol 3-phosphate + Acyl carrier protein  (cytosol)
   Genes: lp_1628

8. Glycerol-3-phosphate acyltransferase (C14:0) (G3PAT140), EC 2.3.1.15
   Glycerol 3-phosphate + Myristoyl-ACP (n-C14:0ACP) -> 1-tetradecanoyl-sn-glycerol 3-phosphate + Acyl carrier protein  (cytosol)
   Genes: lp_1628

9. CDP-diacylglycerol synthetase (n-C18:1) (DASYN181), EC 2.7.7.41
   CTP + H+ + 1,2-dioctadec-11-enoyl-sn-glycerol 3-phosphate -> CDP-1,2-dioctadec-11-enoylglycerol + Diphosphate  (cytosol)
   Genes: lp_1380

10. CDP-diacylglycerol synthetase (n-C18:0) (DASYN180), EC 2.7.7.41
   CTP + H+ + 1,2-dioctadecanoyl-sn-glycerol 3-phosphate -> CDP-1,2-dioctadecanoylglycerol + Diphosphate  (cytosol)
   Genes: lp_1380

11. Glycerol-3-phosphate acyltransferase (C18:1) (G3PAT181), EC 2.3.1.15
   Glycerol 3-phosphate + Cis-octadec-11-enoyl-[acyl-carrier protein] (n-C18:1) -> 1-octadec-11-enoyl-sn-glycerol 3-phosphate + Acyl carrier protein  (cytosol)
   Genes: lp_1628

12. Glycerol-3-phosphate acyltransferase (C18:0) (G3PAT180), EC 2.3.1.15
   Glycerol 3-phosphate + Octadecanoyl-ACP (n-C18:0ACP) -> 1-octadecanoyl-sn-glycerol 3-phosphate + Acyl carrier protein  (cytosol)
   Genes: lp_1628